Transport, Inner Membrane in an organism or community that the file does not name (part 1 of 2)
Subsystem of 4B03 (sirno/niche_expansion_data), a genome-scale metabolic model of an organism or community that the file does not name. It holds 170 reactions and 77 genes.
The model file names no subsystems; reactions are grouped by the subsystem or pathway that their identifiers have in BiGG, VMH, KEGG or MetaCyc, so a group may be only a fragment of its pathway.

1. 1,4-alpha-D-glucan transport via ABC system (periplasm) (14GLUCANabcpp)
   ATP [cytosol] + H2O [cytosol] + 1,4-alpha-D-glucan [periplasm] => 1,4-alpha-D-glucan [cytosol] + ADP [cytosol] + H+ [cytosol] + Phosphate [cytosol]
   Genes: SEED_fig_6666666_336698_peg_1287

2. 2-Acyl-sn-glycero-3-phosphatidate (n-C12:0) transporter via facilitated diffusion (periplasm) (2AGPA120tipp)
   2-dodecanoyl-sn-glycerol 3-phosphate [periplasm] => 2-dodecanoyl-sn-glycerol 3-phosphate [cytosol]

3. 2-Acyl-sn-glycero-3-phosphatidate (n-C14:0) transporter via facilitated diffusion (periplasm) (2AGPA140tipp)
   2-tetradecanoyl-sn-glycerol 3-phosphate [periplasm] => 2-tetradecanoyl-sn-glycerol 3-phosphate [cytosol]

4. 2-Acyl-sn-glycero-3-phosphatidate (n-C14:1) transporter via facilitated diffusion (periplasm) (2AGPA141tipp)
   2-tetradec-7-enoyl-sn-glycerol 3-phosphate [periplasm] => 2-tetradec-7-enoyl-sn-glycerol 3-phosphate [cytosol]

5. 2-Acyl-sn-glycero-3-phosphatidate (n-C16:0) transporter via facilitated diffusion (periplasm) (2AGPA160tipp)
   2-hexadecanoyl-sn-glycerol 3-phosphate [periplasm] => 2-hexadecanoyl-sn-glycerol 3-phosphate [cytosol]

6. 2-Acyl-sn-glycero-3-phosphatidate (n-C16:1) transporter via facilitated diffusion (periplasm) (2AGPA161tipp)
   2-hexadec-9-enoyl-sn-glycerol 3-phosphate [periplasm] => 2-hexadec-9-enoyl-sn-glycerol 3-phosphate [cytosol]

7. 2-Acyl-sn-glycero-3-phosphatidate (n-C18:0) transporter via facilitated diffusion (periplasm) (2AGPA180tipp)
   2-octadecanoyl-sn-glycerol 3-phosphate [periplasm] => 2-octadecanoyl-sn-glycerol 3-phosphate [cytosol]

8. 2-Acyl-sn-glycero-3-phosphatidate (n-C18:1) transporter via facilitated diffusion (periplasm) (2AGPA181tipp)
   2-octadec-11-enoyl-sn-glycerol 3-phosphate [periplasm] => 2-octadec-11-enoyl-sn-glycerol 3-phosphate [cytosol]

9. 2-Acyl-sn-glycero-3-phosphoethanolamine (n-C12:0) transporter via facilitated diffusion (periplasm) (2AGPE120tipp)
   2-Acyl-sn-glycero-3-phosphoethanolamine (n-C12:0) [periplasm] => 2-Acyl-sn-glycero-3-phosphoethanolamine (n-C12:0) [cytosol]

10. 2-Acyl-sn-glycero-3-phosphoethanolamine (n-C14:0) transporter via facilitated diffusion (periplasm) (2AGPE140tipp)
   2-Acyl-sn-glycero-3-phosphoethanolamine (n-C14:0) [periplasm] => 2-Acyl-sn-glycero-3-phosphoethanolamine (n-C14:0) [cytosol]

11. 2-Acyl-sn-glycero-3-phosphoethanolamine (n-C14:1) transporter via facilitated diffusion (periplasm) (2AGPE141tipp)
   2-Acyl-sn-glycero-3-phosphoethanolamine (n-C14:1) [periplasm] => 2-Acyl-sn-glycero-3-phosphoethanolamine (n-C14:1) [cytosol]

12. 2-Acyl-sn-glycero-3-phosphoethanolamine (n-C16:0) transporter via facilitated diffusion (periplasm) (2AGPE160tipp)
   2-Acyl-sn-glycero-3-phosphoethanolamine (n-C16:0) [periplasm] => 2-Acyl-sn-glycero-3-phosphoethanolamine (n-C16:0) [cytosol]

13. 2-Acyl-sn-glycero-3-phosphoethanolamine (n-C16:1) transporter via facilitated diffusion (periplasm) (2AGPE161tipp)
   2-Acyl-sn-glycero-3-phosphoethanolamine (n-C16:1) [periplasm] => 2-Acyl-sn-glycero-3-phosphoethanolamine (n-C16:1) [cytosol]

14. 2-Acyl-sn-glycero-3-phosphoethanolamine (n-C18:0) transporter via facilitated diffusion (periplasm) (2AGPE180tipp)
   2-Acyl-sn-glycero-3-phosphoethanolamine (n-C18:0) [periplasm] => 2-Acyl-sn-glycero-3-phosphoethanolamine (n-C18:0) [cytosol]

15. 2-Acyl-sn-glycero-3-phosphoethanolamine (n-C18:1) transporter via facilitated diffusion (periplasm) (2AGPE181tipp)
   2-Acyl-sn-glycero-3-phosphoethanolamine (n-C18:1) [periplasm] => 2-Acyl-sn-glycero-3-phosphoethanolamine (n-C18:1) [cytosol]

16. 2-Acyl-sn-glycero-3-phosphoglycerol (n-C12:0) transporter via facilitated diffusion (periplasm) (2AGPG120tipp)
   2-Acyl-sn-glycero-3-phosphoglycerol (n-C12:0) [periplasm] => 2-Acyl-sn-glycero-3-phosphoglycerol (n-C12:0) [cytosol]

17. 2-Acyl-sn-glycero-3-phosphoglycerol (n-C14:0) transporter via facilitated diffusion (periplasm) (2AGPG140tipp)
   2-Acyl-sn-glycero-3-phosphoglycerol (n-C14:0) [periplasm] => 2-Acyl-sn-glycero-3-phosphoglycerol (n-C14:0) [cytosol]

18. 2-Acyl-sn-glycero-3-phosphoglycerol (n-C14:1) transporter via facilitated diffusion (periplasm) (2AGPG141tipp)
   2-Acyl-sn-glycero-3-phosphoglycerol (n-C14:1) [periplasm] => 2-Acyl-sn-glycero-3-phosphoglycerol (n-C14:1) [cytosol]

19. 2-Acyl-sn-glycero-3-phosphoglycerol (n-C16:0) transporter via facilitated diffusion (periplasm) (2AGPG160tipp)
   2-Acyl-sn-glycero-3-phosphoglycerol (n-C16:0) [periplasm] => 2-Acyl-sn-glycero-3-phosphoglycerol (n-C16:0) [cytosol]

20. 2-Acyl-sn-glycero-3-phosphoglycerol (n-C16:1) transporter via facilitated diffusion (periplasm) (2AGPG161tipp)
   2-Acyl-sn-glycero-3-phosphoglycerol (n-C16:1) [periplasm] => 2-Acyl-sn-glycero-3-phosphoglycerol (n-C16:1) [cytosol]

21. 2-Acyl-sn-glycero-3-phosphoglycerol (n-C18:0) transporter via facilitated diffusion (periplasm) (2AGPG180tipp)
   2-Acyl-sn-glycero-3-phosphoglycerol (n-C18:0) [periplasm] => 2-Acyl-sn-glycero-3-phosphoglycerol (n-C18:0) [cytosol]

22. 2-Acyl-sn-glycero-3-phosphoglycerol (n-C18:1) transporter via facilitated diffusion (periplasm) (2AGPG181tipp)
   2-Acyl-sn-glycero-3-phosphoglycerol (n-C18:1) [periplasm] => 2-Acyl-sn-glycero-3-phosphoglycerol (n-C18:1) [cytosol]

23. H+/Isovalerate symport (periplasm) (3MBt2pp)
   H+ [periplasm] + 3-Methylbutanoic acid [periplasm] => H+ [cytosol] + 3-Methylbutanoic acid [cytosol]
   Genes: SEED_fig_6666666_336698_peg_1159

24. Na+/Isovalerate symport (periplasm) (3MBt4pp)
   Sodium [periplasm] + 3-Methylbutanoic acid [periplasm] => Sodium [cytosol] + 3-Methylbutanoic acid [cytosol]
   Genes: SEED_fig_6666666_336698_peg_1159

25. 4-hydroxybenzoaldehyde transport in via proton symport  (periplasm) (4HBALDt2pp)
   H+ [periplasm] + 4-Hydroxybenzaldehyde [periplasm] => H+ [cytosol] + 4-Hydroxybenzaldehyde [cytosol]

26. 4 hydroxyphenylacetate transport in via proton symport periplasm (4HOXPACt2pp)
   H+ [periplasm] + 4-Hydroxyphenylacetate [periplasm] => H+ [cytosol] + 4-Hydroxyphenylacetate [cytosol]
   Genes: SEED_fig_6666666_336698_peg_2666

27. Acetoacetate transport via proton symport  (periplasm) (ACACt2pp)
   Acetoacetate [periplasm] + H+ [periplasm] <=> Acetoacetate [cytosol] + H+ [cytosol]
   Genes: SEED_fig_6666666_336698_peg_1234

28. N-Acetyl-D-glucosamine transport via PEP:Pyr PTS  (periplasm) (ACGAptspp)
   Phosphoenolpyruvate [cytosol] + N-Acetyl-D-glucosamine [periplasm] => N-Acetyl-D-glucosamine 6-phosphate [cytosol] + Pyruvate [cytosol]
   Genes: SEED_fig_6666666_336698_peg_1482

29. Pyruvate reversible transport via proton symport (periplasm) (PYRt2rpp)
   H+ [periplasm] + Pyruvate [periplasm] <=> H+ [cytosol] + Pyruvate [cytosol]
   Genes: SEED_fig_6666666_336698_peg_1159

30. Acetate reversible transport via proton symport (periplasm) (ACt2rpp)
   Acetate [periplasm] + H+ [periplasm] <=> Acetate [cytosol] + H+ [cytosol]
   Genes: SEED_fig_6666666_336698_peg_1159

31. Na+/Acetate symport (periplasm) (ACt4pp)
   Acetate [periplasm] + Sodium [periplasm] <=> Acetate [cytosol] + Sodium [cytosol]
   Genes: SEED_fig_6666666_336698_peg_1159

32. Adenine transport via proton symport (reversible) (periplasm) (ADEt2rpp)
   Adenine [periplasm] + H+ [periplasm] <=> Adenine [cytosol] + H+ [cytosol]
   Genes: SEED_fig_6666666_336698_peg_3471 or SEED_fig_6666666_336698_peg_3481

33. L-alanine transport via ABC system (periplasm) (ALAabcpp)
   ATP [cytosol] + H2O [cytosol] + L-Alanine [periplasm] => ADP [cytosol] + L-Alanine [cytosol] + H+ [cytosol] + Phosphate [cytosol]
   Genes: SEED_fig_6666666_336698_peg_175

34. D-alanyl-D-alanine (DalaDala) transport via ABC system (periplasm) (ALAALAabcpp)
   ATP [cytosol] + H2O [cytosol] + D-Alanyl-D-alanine [periplasm] => ADP [cytosol] + D-Alanyl-D-alanine [cytosol] + H+ [cytosol] + Phosphate [cytosol]
   Genes: SEED_fig_6666666_336698_peg_684 or SEED_fig_6666666_336698_peg_685 or (SEED_fig_6666666_336698_peg_684 and SEED_fig_6666666_336698_peg_685) or (SEED_fig_6666666_336698_peg_1525 and SEED_fig_6666666_336698_peg_1526 and SEED_fig_6666666_336698_peg_1529) or (SEED_fig_6666666_336698_peg_1525 and SEED_fig_6666666_336698_peg_1526 and SEED_fig_6666666_336698_peg_1527 and SEED_fig_6666666_336698_peg_1529)

35. L-alanine transport in via sodium symport (periplasm) (ALAt4pp)
   L-Alanine [periplasm] + Sodium [periplasm] => L-Alanine [cytosol] + Sodium [cytosol]
   Genes: SEED_fig_6666666_336698_peg_459

36. Arsenite transporter via sodium antiport (periplasm) (ASO3t4pp)
   Arsenite [cytosol] + Sodium [periplasm] => Sodium [cytosol] + Arsenite [periplasm]
   Genes: SEED_fig_6666666_336698_peg_1006

37. L-aspartate transport via ABC system (periplasm) (ASPabcpp), EC 3.6.3.21
   ATP [cytosol] + H2O [cytosol] + L-Aspartate [periplasm] => ADP [cytosol] + L-Aspartate [cytosol] + H+ [cytosol] + Phosphate [cytosol]
   Genes: SEED_fig_6666666_336698_peg_175

38. L-aspartate transport in via proton symport (periplasm) (ASPt2pp)
   L-Aspartate [periplasm] + H+ [periplasm] => L-Aspartate [cytosol] + H+ [cytosol]
   Genes: SEED_fig_6666666_336698_peg_3845 or SEED_fig_6666666_336698_peg_644

39. Bicarbonate transport via ABC system (periplasm) (BCT1_syn)
   ATP [cytosol] + H2O [cytosol] + Bicarbonate [periplasm] => ADP [cytosol] + H+ [cytosol] + Bicarbonate [cytosol] + Phosphate [cytosol]
   Genes: SEED_fig_6666666_336698_peg_1423 and SEED_fig_6666666_336698_peg_1424

40. Butanol transport via proton symport (periplasm) (BTOHt2rpp)
   H+ [periplasm] + Butanol [periplasm] <=> H+ [cytosol] + Butanol [cytosol]

41. Butyrate transport via proton symport, reversible (periplasm) (BUTt2rpp)
   Butyrate (n-C4:0) [periplasm] + H+ [periplasm] <=> Butyrate (n-C4:0) [cytosol] + H+ [cytosol]
   Genes: SEED_fig_6666666_336698_peg_1159 or SEED_fig_6666666_336698_peg_1234

42. Butyrate transport via sodium symport (periplasm) (BUTt4pp)
   Butyrate (n-C4:0) [periplasm] + Sodium [periplasm] => Butyrate (n-C4:0) [cytosol] + Sodium [cytosol]
   Genes: SEED_fig_6666666_336698_peg_1159

43. Benzaldehyde transport in via proton symport (periplasm) (BZALt2pp)
   H+ [periplasm] + Benzaldehyde [periplasm] => H+ [cytosol] + Benzaldehyde [cytosol]

44. Cadmium (Cd+2) transport out via proton antiport (periplasm) (CD2t4pp)
   Cadmium [cytosol] + H+ [periplasm] + Potassium [periplasm] => H+ [cytosol] + Potassium [cytosol] + Cadmium [periplasm]
   Genes: (SEED_fig_6666666_336698_peg_1051 and SEED_fig_6666666_336698_peg_1406) or (SEED_fig_6666666_336698_peg_2952 and SEED_fig_6666666_336698_peg_543)

45. L-Cysteinylglycine (Cys-Gly) transport via ABC system (periplasm) (CGLYabcpp)
   ATP [cytosol] + H2O [cytosol] + Cys-Gly [periplasm] => ADP [cytosol] + Cys-Gly [cytosol] + H+ [cytosol] + Phosphate [cytosol]
   Genes: (SEED_fig_6666666_336698_peg_1525 and SEED_fig_6666666_336698_peg_1526 and SEED_fig_6666666_336698_peg_1529) or (SEED_fig_6666666_336698_peg_1525 and SEED_fig_6666666_336698_peg_1526 and SEED_fig_6666666_336698_peg_1527 and SEED_fig_6666666_336698_peg_1529)

46. Choline transport via proton symport (periplasm) (CHLt2pp)
   Choline [periplasm] + H+ [periplasm] => Choline [cytosol] + H+ [cytosol]
   Genes: SEED_fig_6666666_336698_peg_168

47. CO2 transporter via diffusion (periplasm) (CO2tpp)
   CO2 [periplasm] <=> CO2 [cytosol]
   Genes: none (spontaneous)

48. Cobalt transport out via proton antiporter (periplasm) (COBALTt4pp)
   Co2+ [cytosol] + H+ [periplasm] + Potassium [periplasm] => H+ [cytosol] + Potassium [cytosol] + Co2+ [periplasm]
   Genes: (SEED_fig_6666666_336698_peg_1051 and SEED_fig_6666666_336698_peg_1406) or (SEED_fig_6666666_336698_peg_2952 and SEED_fig_6666666_336698_peg_543)

49. P-cresol transport out via proton antiport (periplasm) (CRESt2ipp)
   P-Cresol [cytosol] + H+ [periplasm] => H+ [cytosol] + P-Cresol [periplasm]

50. Chromate transport via ABC system (periplasm) (CRO4abcpp)
   ATP [cytosol] + H2O [cytosol] + Chromate [periplasm] => ADP [cytosol] + H+ [cytosol] + Phosphate [cytosol] + Chromate [cytosol]
   Genes: SEED_fig_6666666_336698_peg_2223

51. Copper transport via ABC system (periplasm) (CUabcpp), EC 3.6.3.4
   ATP [cytosol] + H2O [cytosol] + Cu2+ [periplasm] => ADP [cytosol] + Cu2+ [cytosol] + H+ [cytosol] + Phosphate [cytosol]
   Genes: SEED_fig_6666666_336698_peg_2538

52. D-alanine transport in via proton symport (periplasm) (DALAt2pp)
   D-Alanine [periplasm] + H+ [periplasm] => D-Alanine [cytosol] + H+ [cytosol]

53. Ethanol reversible transport via diffusion (periplasm) (ETOHtrpp)
   Ethanol [periplasm] <=> Ethanol [cytosol]
   Genes: none (spontaneous)

54. Iron (III) transport via ABC system (GTP) (periplasm) (FE3Gabcpp)
   GTP [cytosol] + H2O [cytosol] + Fe3+ [periplasm] => Fe3+ [cytosol] + GDP [cytosol] + H+ [cytosol] + Phosphate [cytosol]
   Genes: SEED_fig_6666666_336698_peg_461

55. Enterochelin transport (secretion) (FEENTERtpp)
   Enterochelin [cytosol] + H+ [periplasm] => H+ [cytosol] + Enterochelin [periplasm]

56. Ferrioxamine E fe transport via ABC system periplasm (FEROXEFEabcpp)
   ATP [cytosol] + H2O [cytosol] + Ferrioxamine-E-fe [periplasm] => ADP [cytosol] + H+ [cytosol] + Phosphate [cytosol] + Ferrioxamine-E-fe [cytosol]

57. Ferrioxamine E facilitated transport periplasm (FEROXEtpp)
   Ferrioxamine-E [periplasm] <=> Ferrioxamine-E [cytosol]

58. Fructose transport via PEP:Pyr PTS (f6p generating) (periplasm) (FRUpts2pp)
   Phosphoenolpyruvate [cytosol] + D-Fructose [periplasm] => D-Fructose 6-phosphate [cytosol] + Pyruvate [cytosol]
   Genes: SEED_fig_6666666_336698_peg_1482

59. L-fucose transport via proton symport (periplasm) (FUCtpp)
   L-Fucose [periplasm] + H+ [periplasm] <=> L-Fucose [cytosol] + H+ [cytosol]
   Genes: SEED_fig_6666666_336698_peg_3366

60. Sn-glycerol-3-phosphocholine transport via ABC system (periplasm) (G3PCabcpp)
   ATP [cytosol] + H2O [cytosol] + Sn-Glycero-3-phosphocholine [periplasm] => ADP [cytosol] + Sn-Glycero-3-phosphocholine [cytosol] + H+ [cytosol] + Phosphate [cytosol]
   Genes: SEED_fig_6666666_336698_peg_1287 or (SEED_fig_6666666_336698_peg_1287 and SEED_fig_6666666_336698_peg_1289)

61. Sn-glycerol-3-phosphoethanolamine transport via ABC system (periplasm) (G3PEabcpp)
   ATP [cytosol] + H2O [cytosol] + Sn-Glycero-3-phosphoethanolamine [periplasm] => ADP [cytosol] + Sn-Glycero-3-phosphoethanolamine [cytosol] + H+ [cytosol] + Phosphate [cytosol]
   Genes: SEED_fig_6666666_336698_peg_1287 or (SEED_fig_6666666_336698_peg_1287 and SEED_fig_6666666_336698_peg_1289)

62. Sn-glycerol-3-phosphoglycerol transport via ABC system (periplasm) (G3PGabcpp)
   ATP [cytosol] + H2O [cytosol] + Glycerophosphoglycerol [periplasm] => ADP [cytosol] + Glycerophosphoglycerol [cytosol] + H+ [cytosol] + Phosphate [cytosol]
   Genes: SEED_fig_6666666_336698_peg_1287 or (SEED_fig_6666666_336698_peg_1287 and SEED_fig_6666666_336698_peg_1289)

63. Sn-glycerol-3-phosphoethanolamine transport via ABC system (periplasm) (G3PIabcpp)
   ATP [cytosol] + H2O [cytosol] + Sn-Glycero-3-phospho-1-inositol [periplasm] => ADP [cytosol] + Sn-Glycero-3-phospho-1-inositol [cytosol] + H+ [cytosol] + Phosphate [cytosol]
   Genes: SEED_fig_6666666_336698_peg_1287 or (SEED_fig_6666666_336698_peg_1287 and SEED_fig_6666666_336698_peg_1289)

64. Sn-glycerol-3-phosphoserine transport via ABC system (periplasm) (G3PSabcpp)
   ATP [cytosol] + H2O [cytosol] + Glycerophosphoserine [periplasm] => ADP [cytosol] + Glycerophosphoserine [cytosol] + H+ [cytosol] + Phosphate [cytosol]
   Genes: SEED_fig_6666666_336698_peg_1287 or (SEED_fig_6666666_336698_peg_1287 and SEED_fig_6666666_336698_peg_1289)

65. D-galactonate transport via proton symport (periplasm) (GALCTNt2pp)
   D-Galactonate [periplasm] + H+ [periplasm] => D-Galactonate [cytosol] + H+ [cytosol]
   Genes: SEED_fig_6666666_336698_peg_1307

66. D-galacturonate transport via proton symport, reversible (periplasm) (GALURt2rpp)
   D-Galacturonate [periplasm] + H+ [periplasm] <=> D-Galacturonate [cytosol] + H+ [cytosol]
   Genes: SEED_fig_6666666_336698_peg_2940 or SEED_fig_6666666_336698_peg_621

67. D-gluconate transport via proton symport, reversible (periplasm) (GLCNt2rpp)
   D-Gluconate [periplasm] + H+ [periplasm] <=> D-Gluconate [cytosol] + H+ [cytosol]

68. D-glucose transport via PEP:Pyr PTS (periplasm) (GLCptspp)
   Phosphoenolpyruvate [cytosol] + D-Glucose [periplasm] => D-Glucose 6-phosphate [cytosol] + Pyruvate [cytosol]
   Genes: SEED_fig_6666666_336698_peg_1482

69. D-glucuronate transport via proton symport, reversible (periplasm) (GLCURt2rpp)
   D-Glucuronate [periplasm] + H+ [periplasm] <=> D-Glucuronate [cytosol] + H+ [cytosol]
   Genes: SEED_fig_6666666_336698_peg_2940 or SEED_fig_6666666_336698_peg_621

70. L-glutamine transport via ABC system (periplasm) (GLNabcpp), EC 3.6.3.21
   ATP [cytosol] + H2O [cytosol] + L-Glutamine [periplasm] => ADP [cytosol] + L-Glutamine [cytosol] + H+ [cytosol] + Phosphate [cytosol]
   Genes: SEED_fig_6666666_336698_peg_175

71. L-glutamate transport via ABC system (periplasm) (GLUabcpp), EC 3.6.3.21
   ATP [cytosol] + H2O [cytosol] + L-Glutamate [periplasm] => ADP [cytosol] + L-Glutamate [cytosol] + H+ [cytosol] + Phosphate [cytosol]
   Genes: SEED_fig_6666666_336698_peg_175

72. L-glutamate transport via proton symport, reversible (periplasm) (GLUt2rpp)
   L-Glutamate [periplasm] + H+ [periplasm] <=> L-Glutamate [cytosol] + H+ [cytosol]
   Genes: SEED_fig_6666666_336698_peg_3845 or SEED_fig_6666666_336698_peg_644

73. Glyceraldehyde facilitated diffusion (periplasm) (GLYALDtpp)
   D-Glyceraldehyde [periplasm] <=> D-Glyceraldehyde [cytosol]
   Genes: SEED_fig_6666666_336698_peg_2037

74. Sn-Glycerol 2-phosphate transport via ABC system (periplasm) (GLYC2Pabcpp)
   ATP [cytosol] + H2O [cytosol] + Glycerol 2-phosphate [periplasm] => ADP [cytosol] + Glycerol 2-phosphate [cytosol] + H+ [cytosol] + Phosphate [cytosol]
   Genes: SEED_fig_6666666_336698_peg_1287

75. Sn-Glycerol 3-phosphate transport via ABC system (periplasm) (GLYC3Pabcpp), EC 3.6.3.20
   ATP [cytosol] + H2O [cytosol] + Glycerol 3-phosphate [periplasm] => ADP [cytosol] + Glycerol 3-phosphate [cytosol] + H+ [cytosol] + Phosphate [cytosol]
   Genes: SEED_fig_6666666_336698_peg_1287 or (SEED_fig_6666666_336698_peg_1287 and SEED_fig_6666666_336698_peg_1289)

76. Glycerol transport via channel (periplasm) (GLYCtpp)
   Glycerol [cytosol] <=> Glycerol [periplasm]
   Genes: SEED_fig_6666666_336698_peg_2037 (can also be spontaneous)

77. Glycine transport in via sodium symport (periplasm) (GLYt4pp)
   Glycine [periplasm] + Sodium [periplasm] => Glycine [cytosol] + Sodium [cytosol]
   Genes: SEED_fig_6666666_336698_peg_459

78. Guanine transport in via proton symport (periplasm) (GUAt2pp)
   Guanine [periplasm] + H+ [periplasm] => Guanine [cytosol] + H+ [cytosol]
   Genes: SEED_fig_6666666_336698_peg_3481

79. Guanine transport via diffusion (periplasm) (GUAtpp)
   Guanine [periplasm] <=> Guanine [cytosol]
   Genes: SEED_fig_6666666_336698_peg_3481

80. Bicarbonate transport (Na/HCO3 cotransport periplasme) (H2CO3_NAt_syn)
   Sodium [periplasm] + Bicarbonate [periplasm] => Bicarbonate [cytosol] + Sodium [cytosol]
   Genes: SEED_fig_6666666_336698_peg_1539

81. H2O transport via diffusion (periplasm) (H2Otpp)
   H2O [periplasm] <=> H2O [cytosol]
   Genes: none (spontaneous)

82. H2s transport (periplasm) (H2St1pp)
   Hydrogen sulfide [cytosol] => Hydrogen sulfide [periplasm]
   Genes: none (spontaneous)

83. Hydrogen transport diffusion (periplasm) (H2tpp)
   H2 [periplasm] <=> H2 [cytosol]
   Genes: none (spontaneous)

84. Hexanoate transport via proton symport, reversible (periplasm) (HEXt2rpp)
   H+ [periplasm] + Hexanoate (n-C6:0) [periplasm] <=> H+ [cytosol] + Hexanoate (n-C6:0) [cytosol]
   Genes: SEED_fig_6666666_336698_peg_1234

85. L-histidine transport via ABC system (periplasm) (HISabcpp), EC 3.6.3.21
   ATP [cytosol] + H2O [cytosol] + L-Histidine [periplasm] => ADP [cytosol] + H+ [cytosol] + L-Histidine [cytosol] + Phosphate [cytosol]
   Genes: SEED_fig_6666666_336698_peg_175

86. L-isoleucine transport via ABC system (periplasm) (ILEabcpp)
   ATP [cytosol] + H2O [cytosol] + L-Isoleucine [periplasm] => ADP [cytosol] + H+ [cytosol] + L-Isoleucine [cytosol] + Phosphate [cytosol]
   Genes: SEED_fig_6666666_336698_peg_2248

87. Na+/myo-inositol symporter (periplasm) (INOSTt4pp)
   Myo-Inositol [periplasm] + Sodium [periplasm] => Myo-Inositol [cytosol] + Sodium [cytosol]
   Genes: SEED_fig_6666666_336698_peg_2663

88. KDO(2)-lipid IV A transport via ABC system (periplasm) (K2L4Aabcpp)
   ATP [cytosol] + H2O [cytosol] + KDO(2)-lipid IV(A) [cytosol] => ADP [cytosol] + H+ [cytosol] + Phosphate [cytosol] + KDO(2)-lipid IV(A) [periplasm]
   Genes: SEED_fig_6666666_336698_peg_1348 or SEED_fig_6666666_336698_peg_2188

89. L-leucine transport via ABC system (periplasm) (LEUabcpp)
   ATP [cytosol] + H2O [cytosol] + L-Leucine [periplasm] => ADP [cytosol] + H+ [cytosol] + L-Leucine [cytosol] + Phosphate [cytosol]
   Genes: SEED_fig_6666666_336698_peg_175 or SEED_fig_6666666_336698_peg_2248

90. L-lysine transport out via proton antiport (cytoplasm to periplasm) (LYSt3pp)
   L-Lysine [cytosol] + H+ [periplasm] => H+ [cytosol] + L-Lysine [periplasm]
   Genes: SEED_fig_6666666_336698_peg_1655

91. Maltohexaose transport via ABC system (periplasm) (MALTHXabcpp)
   ATP [cytosol] + H2O [cytosol] + Maltohexaose [periplasm] => ADP [cytosol] + H+ [cytosol] + Maltohexaose [cytosol] + Phosphate [cytosol]
   Genes: SEED_fig_6666666_336698_peg_1287

92. Methanol reversible transport via diffusion (periplasm) (MEOHtrpp)
   Methanol [periplasm] <=> Methanol [cytosol]
   Genes: none (spontaneous)

93. Nickel transport out via antiport (periplasm) (NI2t4pp)
   Nickel [cytosol] + H+ [periplasm] + Potassium [periplasm] => H+ [cytosol] + Potassium [cytosol] + Nickel [periplasm]
   Genes: (SEED_fig_6666666_336698_peg_1051 and SEED_fig_6666666_336698_peg_1406) or (SEED_fig_6666666_336698_peg_2952 and SEED_fig_6666666_336698_peg_543)

94. Nitrate transport via ABC system (periplasm) (NO3abcpp), EC 3.6.3.26
   ATP [cytosol] + H2O [cytosol] + Nitrate [periplasm] => ADP [cytosol] + H+ [cytosol] + Nitrate [cytosol] + Phosphate [cytosol]
   Genes: SEED_fig_6666666_336698_peg_1423

95. Oxalate:Formate antiporter (periplasm) (OXFOt4pp)
   Formate [cytosol] + Oxalate [periplasm] <=> Oxalate [cytosol] + Formate [periplasm]

96. Phosphatidate transport via ABC system (n-C12:0, periplasm) (PA120abcpp)
   ATP [cytosol] + H2O [cytosol] + 1,2-didodecanoyl-sn-glycerol 3-phosphate [cytosol] => ADP [cytosol] + H+ [cytosol] + Phosphate [cytosol] + 1,2-didodecanoyl-sn-glycerol 3-phosphate [periplasm]
   Genes: SEED_fig_6666666_336698_peg_1348 or SEED_fig_6666666_336698_peg_2188